target_model_Cluster23_nrps_ladderane (kaist-sbml/gem): Tropane, piperidine and pyridine alkaloid biosynthesis
Organism: an organism or community that the file does not name
3 reactions and 4 genes.

- O2 + 1,5-Diaminopentane + H2O ⇌ Hydrogen peroxide + 5-Aminopentanal + Ammonium in the cytoplasm. primary-amine oxidase, encoded by SVEN_RS29280.
- Hydrogen peroxide + 1-methylpyrrolinium + Ammonium ⇌ N-methylputrescinium(2+) + O2 in the cytoplasm. primary-amine oxidase, encoded by SVEN_RS29280.
- Ammonium + sym-homospermidinium(3+) ⇌ 2 Putrescine in the cytoplasm. putrescine:putrescine 4-aminobutyltransferase (ammonia-forming), encoded by SVEN_RS02430 or SVEN_RS31755 or SVEN_RS04170.

Genes: SVEN_RS29280, SVEN_RS02430, SVEN_RS31755, SVEN_RS04170